978_or_mb1_mdr_rdr_dp_mb2_lib_bz_fix (JorgeAEP/JorgeEspejel_MasterThesis): Tyrosine metabolism
Organism: an organism or community that the file does not name
4 reactions and 3 genes.
The model file names no subsystems; reactions are grouped by the subsystem or pathway that their identifiers have in BiGG, VMH, KEGG or MetaCyc, so a group may be only a fragment of its pathway.

- 3-(4-Hydroxyphenyl)pyruvate + O2 → CO2 + Homogentisate in the cytosol. 4 Hydroxyphenylpyruvateoxygen oxidoreductase (EC 1.13.11.27), encoded by JMOCGI_01352. Rhea 16189, 16190; KEGG R02521; MetaNetX MNXR94843.
- Homogentisate + O2 → 4 Maleylacetoacetate + H+ in the cytosol. Homogentisateoxygen 1 2 oxidoreductase  decyclizing (EC 1.13.11.5), no gene assigned. Rhea 15449, 15450; KEGG R02519; MetaNetX MNXR100628.
- 4 Maleylacetoacetate → 4 Fumarylacetoacetate in the cytosol. Maleylacetoacetate isomerase (EC 5.2.1.2), no gene assigned. Rhea 14817, 14818; KEGG R03181; MetaNetX MNXR101325.
- 4 Fumarylacetoacetate + H2O → Acetoacetate + Fumarate + H+ in the cytosol. Fumarylacetoacetase (EC 3.7.1.2), encoded by JMOCGI_03206 or JMOCGI_03465. Rhea 10244, 10245; KEGG R01364; MetaNetX MNXR99706.